# Cardiolipin Biosynthesis CL(15:0/i-21:0/23:0/25:0) (SMP0205606)

Organism: Homo sapiens
Category: Metabolite Pathway / Metabolic

## Summary
Cardiolipin (CL) is an important component of the inner mitochondrial membrane where it constitutes about 20% of the total lipid composition. It is essential for the optimal function of numerous enzymes that are involved in mitochondrial energy metabolism (Wikipedia). Cardiolipin biosynthesis occurs mainly in the mitochondria, but there also exists an alternative synthesis route for CDP-diacylglycerol that takes place in the endoplasmic reticulum. This second route may supplement this pathway. All membrane-localized enzymes are coloured dark green in the image. First, dihydroxyacetone phosphate (or glycerone phosphate) from glycolysis is used by the cytosolic enzyme glycerol-3-phosphate dehydrogenase [NAD(+)] to synthesize sn-glycerol 3-phosphate. Second, the mitochondrial outer membrane enzyme glycerol-3-phosphate acyltransferase esterifies an acyl-group to the sn-1 position of sn-glycerol 3-phosphate to form 1-acyl-sn-glycerol 3-phosphate (lysophosphatidic acid or LPA). Third, the enzyme 1-acyl-sn-glycerol-3-phosphate acyltransferase converts LPA into phosphatidic acid (PA or 1,2-diacyl-sn-glycerol 3-phosphate) by esterifying an acyl-group to the sn-2 position of the glycerol backbone. PA is then transferred to the inner mitochondrial membrane to continue cardiolipin synthesis. Fourth, magnesium-dependent phosphatidate cytidylyltransferase catalyzes the conversion of PA into CDP-diacylglycerol. Fifth, CDP-diacylglycerol--glycerol-3-phosphate 3-phosphatidyltransferase synthesizes phosphatidylglycerophosphate (PGP). Sixth, phosphatidylglycerophosphatase and protein-tyrosine phosphatase dephosphorylates PGP to form phosphatidylglycerol (PG). Last, cardiolipin synthase catalyzes the synthesis of cardiolipin by transferring a phosphatidyl group from a second CDP-diacylglycerol to PG. It requires a divalent metal cation cofactor.

## Reactions among these elements
1. Dihydroxyacetone phosphate + NADH => Glycerol 3-phosphate + NAD; catalysed by Glycerol-3-phosphate dehydrogenase [NAD(+)], cytoplasmic (GPD1)
2. Pentadecanoyl-CoA + Glycerol 3-phosphate => Coenzyme A + LysoPA(15:0/0:0); catalysed by Glycerol-3-phosphate acyltransferase (GPAM), glycerol-3-phosphate acyltransferase

## Proteins
Glycerol-3-phosphate dehydrogenase [NAD(+)], cytoplasmic (GPD1, P21695); 1-Acyl-sn-glycerol-3-phosphate acyltransferase epsilon (AGPAT5, Q9NUQ2); Phosphatidate cytidylyltransferase 2 (CDS2, O95674); CDP-diacylglycerol--glycerol-3-phosphate 3-phosphatidyltransferase, mitochondrial (PGS1, Q32NB8); Phosphatidylglycerophosphatase and protein-tyrosine phosphatase 1 (PTPMT1, Q8WUK0); Glycerol-3-phosphate acyltransferase

## Genes in the diagram
GPAM

## Metabolites
Coenzyme A; Cytidine monophosphate; Cytidine triphosphate; Dihydroxyacetone phosphate; Glycerol 3-phosphate; Hydrogen Ion; Isoheneicosanoyl-CoA; LysoPA(15:0/0:0); NAD; NADH; Pentadecanoyl-CoA; PG(16:0/16:0); Phosphate; Pyrophosphate; Water

## References
PMID 16678169, PMID 21173190, PMID 22409430, PMID 18238778, PMID 24549054, PMID 7772607, PMID 14702039, PMID 17974005